A KEGG organism pathway
Organism: Helicobacter pylori Shi417 (Prokaryotes > Bacteria > Campylobacterota > Helicobacter)
Derived from the reference map by orthology, which does not show that the pathway is active here.

Reactions:
- di-trans,poly-cis-Undecaprenyl diphosphate => di-trans,poly-cis-Undecaprenyl phosphate. di-trans,poly-cis-Undecaprenyl diphosphate + H2O <=> di-trans,poly-cis-Undecaprenyl phosphate + Orthophosphate (R05627, EC 3.6.1.27). Catalysed by undecaprenyl-diphosphatase: HPSH417_04155.

Name of this pathway: Teichoic acid biosynthesis - Helicobacter pylori Shi417
KEGG pathway hhr00552
Class: Metabolism > Glycan biosynthesis and metabolism

Teichoic acids (TAs) are a class of cell surface glycopolymers found in the cell wall of Gram-positive bacteria. They are anionic polymers consisting of glycerol phosphate (GroP) or ribitol phosphate (RboP) repeat units linked by phosphodiester bonds. There are two types of teichoic acids: wall teichoic acid (WTA), which is attached to peptidoglycan by a disaccharide linkage unit, and lipoteichoic acid (LTA), which is attached to the plasma membrane by the Glc-DAG anchor. The repat units of both WTA and LTA may further be modified by glycosyl residues and/or D-alanine esters, generating structural variations.
